Methionine and cysteine metabolism in Enterococcus faecalis TX2137
Subsystem of AGORA2 Enterococcus faecalis TX2137, a genome-scale metabolic model of Enterococcus faecalis TX2137, version 2.01. It holds 19 reactions and 31 genes.

reaction | equation | compartment | EC | gene rule | PMID
Methyltransferase | 5 Methyltetrahydropteroyltri L glutamate + S-Adenosyl-L-homocysteine + H+ ⇌ S-Adenosyl-L-methionine + Tetrahydropteroyltri L glutamate | cytosol | 2.1.1.- | WP_002377905.1 | -
S-adenosyl-L-methionine:S-adenosyl-L-methionine 3-amino-3-carboxypropyltransferase | 3 S-Adenosyl-L-methionine ⇌ 3 5-Methylthioadenosine + 4 H+ + Nicotianamine | cytosol | - | HMPREF9494_RS07045 or WP_002361143.1 | -
Adenosylhomocysteinase | S-Adenosyl-L-homocysteine + H2O ⇌ Adenosine + L-homocysteine | cytosol | 3.3.1.1 | WP_002378837.1 or HMPREF9494_RS12175 | -
Cystathionine Beta-Synthase | L-homocysteine + L-serine → L-cystathionine + H2O | cytosol | 4.2.1.22 | 749491.3.1913_8.peg or 749491.3.682_5.peg | -
Cystathionine G-Lyase | L-cystathionine + H2O → 2-Oxobutanoate + L-cysteine + Ammonium | cytosol | 4.4.1.1 | HMPREF9494_RS13355 | -
O-succinylhomoserine lyase (elimination), reversible | H2O + O-Succinyl-L-homoserine ⇌ 2-Oxobutanoate + H+ + Ammonium + Succinate | cytosol | 4.2.99.9 | WP_002358342.1 or WP_002398526.1 | -
O-succinylhomoserine lyase reversible | L-cysteine + O-Succinyl-L-homoserine ⇌ L-cystathionine + H+ + Succinate | cytosol | 4.2.99.9 | WP_002358342.1 or WP_002398526.1 | -
cystathionine b-lyase | L-cystathionine + H2O → L-homocysteine + Ammonium + Pyruvate | cytosol | 4.4.1.8 | 749491.3.150_18.peg or 749491.3.57_18.peg | -
3-sulfolactate bisulfite-lyase | 3-Sulfolactate ⇌ H+ + Pyruvate + Sulfite | cytosol | - | WP_002358003.1 or HMPREF9494_RS04175 | -
cysteine synthase (Thiosulfate) | O-Acetyl-L-serine + Reduced thioredoxin + thiosulfate(2-) ⇌ Acetate + L-cysteine + H+ + Sulfite + Oxidized thioredoxin | cytosol | 2.5.1.47 | WP_002361143.1 or HMPREF9494_RS07045 | -
Cysteine Desulfhydrase | L-cysteine + H2O → Hydrogen sulfide + Ammonium + Pyruvate | cytosol | 4.4.1.1 | HMPREF9494_RS13355 or (HMPREF9494_RS04275 or HMPREF9494_RS03815) | -
cysteine synthase | O-Acetyl-L-serine + Hydrogen sulfide → Acetate + L-cysteine + H+ | cytosol | 2.5.1.47 | 749491.3.1913_8.peg or 749491.3.682_5.peg | -
L-methionine-S-oxide reductase, reversible | L-Methionine Sulfoxide + Reduced thioredoxin ⇌ H2O + L-methionine + Oxidized thioredoxin | cytosol | 1.8.4.13, 1.8.4.14 | HMPREF9494_RS04470 | -
Methionine Adenosyltransferase | ATP + H2O + L-methionine → S-Adenosyl-L-methionine + phosphate + Diphosphate | cytosol | 2.5.1.6 | HMPREF9494_RS06515 | -
S-adenosylhomocysteine nucleosidase reversible | S-Adenosyl-L-homocysteine + H2O ⇌ Adenine + S-Ribosyl-L-homocysteine | cytosol | 3.2.2.9 | HMPREF9494_RS16655 and HMPREF9494_RS16655 | -
S-ribosylhomocysteine cleavage enzyme | S-Ribosyl-L-homocysteine → 4,5-dihydroxy-2,3-pentanedione + L-homocysteine | cytosol | 4.4.1.21 | WP_002357960.1 or HMPREF9494_RS05370 | -
3-Mercaptolactate:NAD+ Oxidoreductase | 3-Mercaptolactate + NAD+ ⇌ H+ + 3-mercaptopyruvate + NADH | cytosol | 1.1.1.27 | HMPREF9494_RS10100 or WP_002356251.1 or WP_002358635.1 or HMPREF9494_RS15915 | -
Serine acetyltransferase (EC 2.3.1.30) | Acetyl-CoA + L-serine → O-Acetyl-L-serine + CoA | cytosol | 2.3.1.30 | 749491.3.125_3.peg or 749491.3.1412_1.peg | -
L-Serine Ammonia-Lyase Ec:4.3.1.17 | L-serine → Ammonium + Pyruvate | cytosol | 4.3.1.17 | (HMPREF9494_RS10595 or HMPREF9494_RS16540) and (HMPREF9494_RS16545 or HMPREF9494_RS10600) | -